One subsystem of Results_151015_negative_control_0.25_iMM904_NADcorrected_1127_FTHFLm_YPD_g_m_n_c (tlawrence3/Tasmanian-Devil), a genome-scale metabolic model of Saccharomyces cerevisiae S288C: 4 reactions and 12 genes.
The model file names no subsystems; reactions are grouped by the subsystem or pathway that their identifiers have in BiGG, VMH, KEGG or MetaCyc, so a group may be only a fragment of its pathway.

reaction | equation | compartment | EC | gene rule | PMID
Formate  dehydrogenase  cytosolicmitochondrial | Formate [cytosol] + Ubiquinone_6 [mitochondrion] -> CO2 [cytosol] + Ubiquinol_6 [mitochondrion] | several | 1.2.2.1 | - | -
NADH dehydrogenase  cytosolicmitochondrial | Ubiquinone_6 -> Ubiquinol_6 | mitochondrion | 1.6.99.3 | NDE1 [YMR145C] or NDE2 [YDL085W] | -
Succinate dehydrogenase  ubiquinone 6   mitochondrial | Ubiquinone_6 <-> Ubiquinol_6 | mitochondrion | 1.3.5.1 | (SDH4 [YDR178W] and SDH3 [YKL141W] and SDH1 [YKL148C] and SDH2 [YLL041C]) or (SDH3 [YKL141W] and SDH1 [YKL148C] and SDH2 [YLL041C] and SHH4 [YLR164W]) or (SDH4 [YDR178W] and SDH1 [YKL148C] and SDH2 [YLL041C] and SHH3 [YMR118C]) or (SDH4 [YDR178W] and SDH9 [YJL045W] and SDH3 [YKL141W] and SDH2 [YLL041C]) | -
Thioredoxin reductase (NADPH) | Oxidized_thioredoxin -> Reduced_thioredoxin | cytosol | 1.6.4.5, 1.8.1.9 | (TRR1 [YDR353W] and TRR1 [YDR353W]) or TRX1 [YLR043C] or (TRR1 [YDR353W] and TRX2 [YGR209C]) | -

Genes: NDE1, NDE2, SDH4, SDH3, SDH1, SDH2, SHH4, SHH3, SDH9, TRR1, TRX1, TRX2

Subsystem: Oxidative Phosphorylation